Path2Models BMID000000142148: Novobiocin biosynthesis
Organism: Shewanella putrefaciens (strain 200)
2 reactions and 3 genes.
The model assigns no subsystems; reactions are grouped by the KEGG pathway of their KEGG reaction, so a group may be only a fragment of its pathway. Arrows are two-way because the pipeline did not curate directions.

reaction | equation | compartment | EC | gene rule | PMID
MNXR32524_i: L-tyrosine:2-oxoglutarate aminotransferase | 2-oxoglutarate + L-tyrosine zwitterion <-> 3-(4-hydroxyphenyl)pyruvate + L-glutamate | intracellular | 2.6.1.1, 2.6.1.5, 2.6.1.57, 2.6.1.9 | Sput200_1830 or Sput200_2044 | -
MNXR4402_i: Prephenate:NAD+ oxidoreductase(decarboxylating) | prephenate + NAD(+) <-> NADH(2-) + CO(2) + 3-(4-hydroxyphenyl)pyruvate | intracellular | 1.3.1.12, 1.3.1.43, 1.3.1.52 | Sput200_1178 | -

Genes: Sput200_1830, Sput200_2044, Sput200_1178